Path2Models BMID000000140719: Taurine and hypotaurine metabolism
Organism: Halothermothrix orenii (strain H 168 / OCM 544 / DSM 9562)
4 reactions and 7 genes.
The model assigns no subsystems; reactions are grouped by the KEGG pathway of their KEGG reaction, so a group may be only a fragment of its pathway. Arrows are two-way because the pipeline did not curate directions.

reaction | equation | compartment | EC | gene rule | PMID
L-Alanine:NAD+ oxidoreductase (deaminating) | H2O + L-alanine zwitterion + NAD(+) <=> H(+) + NADH(2-) + NH4(+) + pyruvate | intracellular | 1.4.1.1 | Hore_21130 or MetaCyc_GHB1_2184_MONOMER | -
L-glutamate:NAD+ oxidoreductase (deaminating) | H2O + NAD(+) + L-glutamate <=> H(+) + NADH(2-) + NH4(+) + 2-oxoglutarate | intracellular | 1.4.1.2, 1.4.1.3, 1.4.1.4 | Hore_06470 | -
acetyl-CoA:phosphate acetyltransferase | CoA + acetyl phosphate(2-) <=> acetyl-CoA(4-) + phosphate | intracellular | 2.3.1.8 | Hore_10200 or MetaCyc_GHB1_1065_MONOMER | -
ATP:acetate phosphotransferase | acetyl phosphate(2-) + ADP <=> acetate + ATP | intracellular | 2.7.2.1, 2.7.2.15 | Hore_10210 or MetaCyc_GHB1_1066_MONOMER | -

Genes: Hore_21130, MetaCyc_GHB1_2184_MONOMER, Hore_10200, MetaCyc_GHB1_1065_MONOMER, Hore_10210, MetaCyc_GHB1_1066_MONOMER, Hore_06470